Reactions with no subsystem in Thioalkalivibrio sp. (strain HL-EbGR7) (part 1 of 4)
Subsystem of Path2Models BMID000000141449, a genome-scale metabolic model of Thioalkalivibrio sp. (strain HL-EbGR7). It holds 639 reactions and 442 genes.

reaction | equation | compartment | EC | gene rule | PMID
Coenzyme B:coenzyme M:methanophenazine oxidoreductase | coenzyme M + Coenzyme B <=> CoM-S-S-CoB(4-) | intracellular | 1.8.98.1 | Tgr7_2211 or Tgr7_2215 or Tgr7_2212 or Tgr7_2216 or Tgr7_2214 | -
MNXR8196_i | methanophenazine + coenzyme M + coenzyme B(3-) <=> CoM-S-S-CoB(4-) + dihydromethanophenazine | intracellular | 1.8.98.1 | MetaCyc_GH5B_2245_MONOMER or MetaCyc_GH5B_2244_MONOMER | -
citrate hydroxymutase | isocitrate(3-) <=> citrate | intracellular | 4.2.1.3 | Tgr7_1844 | -
citrate oxaloacetate-lyase (forming acetate from the pro-S carboxymethyl group of citrate) | citrate <=> acetate + oxaloacetate | intracellular | 4.1.3.6 | Tgr7_1301 | -
O3-acetyl-L-serine:thiosulfate 2-amino-2-carboxyethyltransferase (reducing, L-cysteine-forming) | H(+) + thioredoxin + trioxidosulfanidosulfate(1-) + O-acetyl-L-serine zwitterion <=> thioredoxin disulfide + acetate + L-cysteine zwitterion + HSO(3)(-) | intracellular | 2.5.1.47, 2.5.1.49, 4.2.99.8 | Tgr7_1100 | -
phenyl acetate acetylhydrolase | H2O + phenyl acetate <=> H(+) + acetate + phenol | intracellular | 3.1.1.2 | MetaCyc_GH5B_2149_MONOMER | -
O3-Acetyl-L-serine acetate-lyase (adding hydrogen sulfide) | 2 H(+) + acetate + L-selenocysteine zwitterion <=> H(+) + O-acetyl-L-serine zwitterion + hydrogen selenide | intracellular | 2.5.1.47 | MetaCyc_GH5B_1117_MONOMER | -
MNXR62703_i | H(+) + NADPH + glutathioselenol(1-) <=> NADP(+) + glutathione + hydrogen selenide | intracellular | - | - | -
MNXR24790_i | elemental sulfur + glutathione <=> S-sulfanylglutathionate(1-) | intracellular | - | - | -
MNXR37333_i | 2 H(+) + 2 S-sulfanylglutathionate(1-) <=> bisorganyltrisulfane + hydrogen sulfide | intracellular | - | - | -
MNXR37787_i | H(+) + poly(sulfide) macromolecule <=> elemental sulfur + hydrogen sulfide | intracellular | - | - | -
MNXR63457_i | 2 H(+) + 2 a reduced c-type cytochrome + elemental sulfur <=> 2 ferricytochrome c + hydrogen sulfide | intracellular | 1.8.2.3 | MetaCyc_GH5B_1764_MONOMER or MetaCyc_GH5B_3096_MONOMER | -
MNXR61471_i | 7 H(+) + nitrite + 6 a reduced c-type cytochrome <=> NH4(+) + 2 H2O + 6 ferricytochrome c | intracellular | 1.7.2.2 | - | -
MNXR62554_i | H2O + 2 ferricytochrome c + dinitrogen <=> 2 H(+) + 2 a reduced c-type cytochrome + dinitrogen oxide | intracellular | 1.7.2.4 | MetaCyc_GH5B_2608_MONOMER | -
MNXR62051_i | H2O + nitric oxide + ferricytochrome c <=> 2 H(+) + nitrite + a reduced c-type cytochrome | intracellular | 1.7.2.1 | - | -
MNXR62050_i | H2O + 2 ferricytochrome c + dinitrogen oxide <=> 2 H(+) + 2 a reduced c-type cytochrome + 2 nitric oxide | intracellular | 1.7.2.5 | - | -
MNXR61976_i | H2O + 2 ferricytochrome c + hydroxylamine <=> 5 H(+) + nitrite + 2 a reduced c-type cytochrome | intracellular | 1.7.2.- | - | -
MNXR63084_i | a reduced c-type cytochrome + an oxidized cytochrome c554 <=> a reduced cytochrome c554 + ferricytochrome c | intracellular | - | - | -
MNXR61449_i | 2 a reduced c-type cytochrome + L-glutamine residue <=> an ubiquinol + 2 ferricytochrome c | intracellular | 1.10.2.2 | MetaCyc_GH5B_751_MONOMER | -
MNXR63948_i | (S)-dihydroorotate + L-glutamine residue <=> an ubiquinol + orotate | intracellular | 1.3.5.2, 1.3.99.11 | MetaCyc_GH5B_3331_MONOMER | -
MNXR21696_i | H(+) + an ubiquinol + S-adenosyl-L-homocysteine <=> S-adenosyl-L-methionine + a demethylated ubiquinol | intracellular | 2.1.1.64 | MetaCyc_GH5B_1555_MONOMER or MetaCyc_GH5B_1630_MONOMER | -
S-Adenosyl-L-methionine:unsaturated-phospholipid methyltransferase (cyclizing) | H(+) + S-adenosyl-L-homocysteine + a phospholipid cyclopropane fatty acid <=> a phospholipid olefinic fatty acid + S-adenosyl-L-methionine | intracellular | 2.1.1.79 | MetaCyc_GH5B_1409_MONOMER or MetaCyc_GH5B_2785_MONOMER | -
MNXR24120_i | 2 H(+) + an epoxyqueuosine34 in tRNA + adenine + L-methionine zwitterion <=> a 7-aminomethyl-7-deazaguanosine34 in tRNA + S-adenosyl-L-methionine | intracellular | 2.4.99.17 | MetaCyc_GH5B_2099_MONOMER | -
MNXR63854_i | 7-ammoniomethyl-7-deazaguanine + a guanine34 in tRNA <=> a 7-aminomethyl-7-deazaguanosine34 in tRNA + guanine | intracellular | 2.4.2.29 | MetaCyc_GH5B_2098_MONOMER | -
MNXR62085_i | H(+) + queuine + a guanine34 in tRNA <=> guanine + queuosine at position 34 of a tRNA | intracellular | 2.4.2.29 | MetaCyc_GH5B_2098_MONOMER | -
MNXR49556_i | an epoxyqueuosine34 in tRNA <=> queuosine at position 34 of a tRNA | intracellular | - | MetaCyc_GH5B_895_MONOMER | -
MNXR24172_i | H2O + guanosine <=> aldehydo-D-ribose + guanine | intracellular | 3.2.2.1 | - | -
MNXR24255_i | beta-D-ribose <=> aldehydo-D-ribose | intracellular | - | - | -
MNXR5507_i | H2O + cytidine <=> aldehydo-D-ribose + cytosine | intracellular | 3.2.2.- | - | -
MNXR6175_i | H2O + uridine <=> uracil + aldehydo-D-ribose | intracellular | 3.2.2.3 | - | -
MNXR22786_i | H(+) + ribose-1-arsenate + dihydrolipoate <=> lipoate + aldehydo-D-ribose + arsenite(1-) | intracellular | - | MetaCyc_GH5B_2280_MONOMER | -
MNXR24028_i | H2O + arsenite(1-) + an oxidized glutaredoxin <=> a reduced glutaredoxin + arsenate(2-) | intracellular | 1.20.4.1 | MetaCyc_GH5B_2280_MONOMER | -
MNXR20655_i | 2 glutathione + an oxidized glutaredoxin <=> glutathione disulfide(2-) + a reduced glutaredoxin | intracellular | 1.8.4.- | - | -
MNXR62674_i | 3 H(+) + selenous acid + AMP + glutathione disulfide(2-) <=> 2 H(+) + adenosine 5'-phosphoselenate + 2 glutathione | intracellular | 1.8.4.9 | - | -
MNXR63158_i | glutathione + 4-hydroxynon-2-enal <=> 4-hydroxy-2-nonenal-glutathione conjugate | intracellular | 2.5.1.18 | MetaCyc_GH5B_704_MONOMER | -
MNXR20437_i | glutathione + RX <=> HX + a glutathione-toxin conjugate | intracellular | 2.5.1.18 | MetaCyc_GH5B_704_MONOMER | -
MNXR61974_i | H(+) + 2,4-dinitrophenyl-S-glutathione + Cl(-) <=> 1-chloro-2,4-dinitrobenzene + glutathione | intracellular | 2.5.1.18 | MetaCyc_GH5B_704_MONOMER | -
MNXR62701_i | H(+) + NADPH + selenodiglutathione(2-) <=> H(+) + NADP(+) + glutathione + glutathioselenol(1-) | intracellular | - | - | -
MNXR23659_i | hypoglycin A + glutathione <=> hypoglycin B + L-cysteinylglycine | intracellular | 2.3.2.2 | MetaCyc_GH5B_300_MONOMER | -
MNXR19616_i | H(+) + NADPH + a 3-oxoacyl-[acp] <=> NADP(+) + a (3R)-3-hydroxyacyl-[acyl-carrier protein] | intracellular | 1.1.1.100 | - | -
MNXR19611_i | H2O + a trans-2-enoyl-[acyl-carrier protein] <=> a (3R)-3-hydroxyacyl-[acyl-carrier protein] | intracellular | 4.2.1.59 | MetaCyc_GH5B_1187_MONOMER | -
MNXR20331_i | H(+) + a trans-2-enoyl-[acyl-carrier protein] + NADPH <=> NADP(+) + a 2,3,4-saturated fatty acyl-[acp] | intracellular | 1.3.1.10 | - | -
MNXR20330_i | H(+) + NADH(2-) + a trans-2-enoyl-[acyl-carrier protein] <=> a 2,3,4-saturated fatty acyl-[acp] + NAD(+) | intracellular | 1.3.1.9 | - | -
MNXR36837_i | CO(2) + a 3-oxoacyl-[acp] + holo-[acyl-carrier protein] <=> a 2,3,4-saturated fatty acyl-[acp] + a malonyl-[acp] | intracellular | 2.3.1.41 | MetaCyc_GH5B_1941_MONOMER | -
MNXR62017_i | H(+) + holo-[acyl-carrier protein] + malonyl-CoA <=> CoA + a malonyl-[acp] | intracellular | 2.3.1.39 | MetaCyc_GH5B_1864_MONOMER | -
MNXR37413_i | a 3-oxo-pimelyl-[acp] methyl ester + CO(2) + holo-[acyl-carrier protein] <=> a glutaryl-[acp] methyl ester + a malonyl-[acp] | intracellular | 2.3.1.41 | MetaCyc_GH5B_1941_MONOMER | -
MNXR21508_i | H(+) + an enoylglutaryl-[acp] methyl ester + NADPH <=> a glutaryl-[acp] methyl ester + NADP(+) | intracellular | 1.3.1.10 | - | -
MNXR5632_i | H(+) + oxalatosuccinate(3-) + NADPH <=> D-threo-isocitrate(3-) + NADP(+) | intracellular | 1.1.1.-, 1.1.1.42 | MetaCyc_GH5B_1868_MONOMER | -
MNXR444_i | H2O + cis-aconitate(3-) <=> D-threo-isocitrate(3-) | intracellular | 4.2.1.3 | - | -
RXN-14047 | citrate <=> D-threo-isocitrate(3-) | intracellular | - | MetaCyc_GH5B_1872_MONOMER | -
MNXR3069_i | D-threo-isocitrate(3-) + NADP(+) <=> CO(2) + 2-oxoglutarate + NADPH | intracellular | 1.1.1.42 | MetaCyc_GH5B_1868_MONOMER | -
2-Oxoglutarate dehydrogenase complex | CoA + 2-oxoglutarate + NAD(+) <=> NADH(2-) + CO(2) + succinyl-CoA(5-) | intracellular | 1.2.1.52, 1.2.4.2, 1.8.1.4, 2.3.1.61 | Tgr7_0078 or Tgr7_0079 or Tgr7_0145 or Tgr7_2256 or Tgr7_2454 | -
pyruvate:NAD+ 2-oxidoreductase (CoA-acetylating) | CoA + pyruvate + NAD(+) <=> NADH(2-) + CO(2) + acetyl-CoA(4-) | intracellular | 1.2.1.-, 1.2.1.51, 1.2.4.1, 1.8.1.4, 2.3.1.12 | Tgr7_0145 or Tgr7_2256 or Tgr7_2454 or Tgr7_2455 or Tgr7_2456 or MetaCyc_GH5B_2500_MONOMER | -
Acetyl-CoA:carbon-dioxide ligase (ADP-forming) | acetyl-CoA(4-) + Carboxybiotin-carboxyl-carrier protein <=> malonyl-CoA(5-) + Holo-[carboxylase] | intracellular | 6.4.1.2 | Tgr7_0368 or Tgr7_0369 or Tgr7_1177 or Tgr7_1255 | -
biotin-carboxyl-carrier-protein:carbon-dioxide ligase (ADP-forming) | ATP + bicarbonate + Holo-[carboxylase] <=> Carboxybiotin-carboxyl-carrier protein + ADP + phosphate | intracellular | 6.3.4.14 | Tgr7_0368 or Tgr7_0369 or Tgr7_1177 or Tgr7_1255 | -
MNXR20687_i | acetoacetate + L-3-aminobutanoyl-CoA(3-) <=> acetyl-CoA(4-) + (5S)-5-amino-3-oxohexanoic acid zwitterion | intracellular | - | - | -
MNXR22346_i | H2O + 3-[(3aS,4S,5R,7aS)-5-hydroxy-7a-methyl-1-oxo-octahydro-1H-inden-4-yl]-3-oxopropanoyl-CoA <=> H(+) + 3-[(3aS,4S,5R,7aS)-5-hydroxy-7a-methyl-1-oxo-octahydro-1H-indene-4-carboxylate + acetyl-CoA(4-) | intracellular | 3.1.2.- | - | -
MNXR22325_i | CoA + 3,22-dioxochol-4-en-24-oyl-CoA <=> acetyl-CoA(4-) + 3-oxo-23,24-bisnorchol-4-en-22-oyl-CoA | intracellular | 2.3.1.16 | MetaCyc_GH5B_1539_MONOMER | -
MNXR62678_i | 3-oxo-23,24-bisnorchol-4-en-22-oyl-CoA + an oxidized electron acceptor <=> 3-oxo-23,24-bisnorchol-4,17(20)-dien-22-oyl-CoA + AH2 | intracellular | 1.3.99.- | - | -
MNXR22339_i | 3-oxo-23,24-bisnorchol-4,17(20)-dien-22-oyl-CoA + H2O <=> 3-oxo-23,24-bisnorchol-4-en-17-ol-22-oyl-CoA | intracellular | 4.2.1.- | - | -
MNXR62679_i | androstenedione + propanoyl-CoA <=> 3-oxo-23,24-bisnorchol-4-en-17-ol-22-oyl-CoA | intracellular | 2.3.1.- | - | -
succinate:acceptor oxidoreductase | AH2 + fumarate(2-) <=> succinate(2-) + an oxidized electron acceptor | intracellular | 1.3.99.1 | Tgr7_1465 or Tgr7_1466 or Tgr7_1467 or Tgr7_1481 or MetaCyc_GH5B_1491_MONOMER | -
MNXR62088_i | (O(3)S.S.SO(3))(2-) + AH2 + HSO(3)(-) <=> trioxidosulfanidosulfate(1-) + 2 HSO(3)(-) + an oxidized electron acceptor | intracellular | - | - | -
D-Gluconate:acceptor 2-oxidoreductase | AH2 + 2-dehydro-D-gluconate <=> D-gluconate + an oxidized electron acceptor | intracellular | 1.1.99.3 | MetaCyc_GH5B_1314_MONOMER | -
NADH:acceptor oxidoreductase | H(+) + NADH(2-) + an oxidized electron acceptor <=> AH2 + NAD(+) | intracellular | 1.6.99.3, 1.6.99.5 | MetaCyc_GH5B_1003_MONOMER or MetaCyc_GH5B_1000_MONOMER or MetaCyc_GH5B_1001_MONOMER or MetaCyc_GH5B_1004_MONOMER or MetaCyc_GH5B_1006_MONOMER or MetaCyc_GH5B_1010_MONOMER or MetaCyc_GH5B_1011_MONOMER or MetaCyc_GH5B_1012_MONOMER or MetaCyc_GH5B_2569_MONOMER or MetaCyc_GH5B_2573_MONOMER or MetaCyc_GH5B_2706_MONOMER or MetaCyc_GH5B_2707_MONOMER or MetaCyc_GH5B_1005_MONOMER or MetaCyc_GH5B_1002_MONOMER or MetaCyc_GH5B_1007_MONOMER | -
MNXR62680_i | AH2 + (2E)-3-[(3aS,4S,5R,7aS)-5-hydroxy-7a-methyl-1-oxo-octahydro-1H-inden-4-yl]prop-2-enoyl-CoA <=> 5-hydroxy-3-[(3aS,4S,5R,7aS)-7a-methyl-1,5-dioxo-octahydro-1H-inden-4-yl]propanoyl-CoA + an oxidized electron acceptor | intracellular | 1.3.99.- | - | -
MNXR22342_i | H(+) + NADPH + 3-[(3aS,4S,7aS)-7a-methyl-1,5-dioxo-octahydro-1H-inden-4-yl]propanoyl-CoA <=> 5-hydroxy-3-[(3aS,4S,5R,7aS)-7a-methyl-1,5-dioxo-octahydro-1H-inden-4-yl]propanoyl-CoA + NADP(+) | intracellular | 1.1.1.145 | MetaCyc_GH5B_24_MONOMER | -
RXN-14014 | (4S)-4-hydroxy-2,3,4,5-tetrahydro-(2S)-dipicolinate + NADPH + H(+) <=> (S)-2,3,4,5-tetrahydrodipicolinate(2-) + NADP(+) + H2O | intracellular | - | MetaCyc_GH5B_986_MONOMER | -
MNXR23882_i | H(+) + NADPH + a 3-oxo-palmitoyl-[acp] <=> an (R)-3-hydroxypalmitoyl-[acp] + NADP(+) | intracellular | 1.1.1.100 | - | -
MNXR20008_i | H2O + a trans hexadecenoyl-[acp] <=> an (R)-3-hydroxypalmitoyl-[acp] | intracellular | 4.2.1.59 | - | -
MNXR23878_i | H(+) + NADPH + a 3-oxo-myristoyl-[acp] <=> NADP(+) + an (3R)-3-hydroxymyristoyl-[acp] | intracellular | 1.1.1.100 | - | -
MNXR38095_i | UDP-N-acetyl-alpha-D-glucosamine(2-) + an (3R)-3-hydroxymyristoyl-[acp] <=> UDP-3-O-[(3R)-3-hydroxytetradecanoyl]-N-acetyl-alpha-D-glucosamine + holo-[acyl-carrier protein] | intracellular | 2.3.1.129 | MetaCyc_GH5B_1188_MONOMER | -
MNXR37887_i | H2O + a palmitoyl-[acp] <=> H(+) + palmitate + holo-[acyl-carrier protein] | intracellular | 3.1.2.14 | - | -
MNXR37201_i | holo-[acyl-carrier protein] + Kdo2-lipid A(6-) <=> (KDO)2-(lauroyl)-lipid IVA + a myristoyl-[acp] | intracellular | 2.3.1.- | MetaCyc_GH5B_205_MONOMER or MetaCyc_GH5B_206_MONOMER | -
MNXR23953_i | H(+) + NADH(2-) + a trans tetradec-2-enoyl-[acp] <=> a myristoyl-[acp] + NAD(+) | intracellular | 1.3.1.9 | - | -
MNXR63797_i | H(+) + a myristoyl-[acp] + malonyl-CoA <=> CoA + CO(2) + a 3-oxo-palmitoyl-[acp] | intracellular | 2.3.1.41 | MetaCyc_GH5B_1861_MONOMER or MetaCyc_GH5B_1941_MONOMER | -
MNXR37885_i | CO(2) + a 3-oxo-palmitoyl-[acp] + holo-[acyl-carrier protein] <=> a myristoyl-[acp] + a malonyl-[acp] | intracellular | 2.3.1.41 | MetaCyc_GH5B_1941_MONOMER | -
MNXR37202_i | (KDO)2-(palmitoleoyl-myristoyl)-lipid A + holo-[acyl-carrier protein] <=> a myristoyl-[acp] + (KDO)2-(palmitoleoyl)-lipid IVA | intracellular | 2.3.1.- | - | -
MNXR37224_i | (KDO)2-(palmitoleoyl)-lipid IVA + holo-[acyl-carrier protein] <=> a palmitoleoyl-[acp] + (KDO)2-lipid IVA | intracellular | 2.3.1.- | - | -
MNXR36778_i | a 3-oxo-cis-vaccenoyl-[acp] + CO(2) + holo-[acyl-carrier protein] <=> a palmitoleoyl-[acp] + a malonyl-[acp] | intracellular | 2.3.1.179 | - | -
MNXR37888_i | H2O + a palmitoleoyl-[acp] <=> H(+) + holo-[acyl-carrier protein] + palmitoleate | intracellular | 3.1.2.14 | - | -
MNXR64084_i | a cis-delta15-C34:1-[acp] + a malonyl-[acp] <=> a cis-delta17-3-oxo-C36:1-[acp] + CO(2) + holo-[acyl-carrier protein] | intracellular | 2.3.1.41 | MetaCyc_GH5B_1941_MONOMER | -
MNXR37315_i | a 3-oxo-cis-Δ7-tetradecenoyl-[acp] + CO(2) + holo-[acyl-carrier protein] <=> a cis-Δ5-dodecenoyl-[acp] + a malonyl-[acp] | intracellular | 2.3.1.41 | MetaCyc_GH5B_1861_MONOMER or MetaCyc_GH5B_1941_MONOMER | -
MNXR64009_i | a cis-delta17-C36:1-[acp] + a malonyl-[acp] <=> a cis-delta19-3-oxo-C38:1-[acp] + CO(2) + holo-[acyl-carrier protein] | intracellular | 2.3.1.41 | MetaCyc_GH5B_1941_MONOMER | -
MNXR64020_i | a cis-delta11-3-oxo-C30:1-[acp] + CO(2) + holo-[acyl-carrier protein] <=> a cis-delta9-C28:1-[acp] + a malonyl-[acp] | intracellular | 2.3.1.41 | MetaCyc_GH5B_1941_MONOMER | -
MNXR64045_i | a cis-delta5-C24:1-[acp] + a malonyl-[acp] <=> a cis-delta7-3-oxo-C26:1-[acp] + CO(2) + holo-[acyl-carrier protein] | intracellular | 2.3.1.41 | MetaCyc_GH5B_1941_MONOMER | -
MNXR64034_i | a cis-delta11-C30:1-[acp] + a malonyl-[acp] <=> a cis-delta13-3-oxo-C32:1-[acp] + CO(2) + holo-[acyl-carrier protein] | intracellular | 2.3.1.41 | MetaCyc_GH5B_1941_MONOMER | -
MNXR64047_i | a cis-delta13-C32:1-[acp] + a malonyl-[acp] <=> a cis-delta15-3-oxo-C34:1-[acp] + CO(2) + holo-[acyl-carrier protein] | intracellular | 2.3.1.41 | MetaCyc_GH5B_1941_MONOMER | -
MNXR64038_i | a cis-docos-3-enoyl-[acp] + a malonyl-[acp] <=> a cis-delta5-3-oxo-C24:1-[acp] + CO(2) + holo-[acyl-carrier protein] | intracellular | 2.3.1.41 | MetaCyc_GH5B_1941_MONOMER | -
MNXR37890_i | H(+) + cis-vaccenate + holo-[acyl-carrier protein] <=> a cis-vaccenoyl-[acp] + H2O | intracellular | 3.1.2.14 | - | -
MNXR23894_i | H(+) + a cis-vaccen-2-enoyl-[acp] + NADPH <=> a cis-vaccenoyl-[acp] + NADP(+) | intracellular | - | - | -
MNXR23874_i | H(+) + NADPH + a 3-oxo-dodecanoyl-[acp] <=> a (R)-3-hydroxydodecanoyl-[acp] + NADP(+) | intracellular | 1.1.1.100 | - | -
MNXR23875_i | H2O + a trans dodec-2-enoyl-[acp] <=> a (R)-3-hydroxydodecanoyl-[acp] | intracellular | 4.2.1.59 | - | -
MNXR23871_i | H(+) + NADPH + a 3-oxo-decanoyl-[acp] <=> NADP(+) + an (R)-3-hydroxydecanoyl-[acp] | intracellular | 1.1.1.100 | - | -
MNXR20342_i | H2O + a trans-Δ2-decenoyl-[acp] <=> an (R)-3-hydroxydecanoyl-[acp] | intracellular | 4.2.1.59 | MetaCyc_GH5B_2582_MONOMER | -
MNXR23868_i | H(+) + NADPH + a 3-oxo-octanoyl-[acp] <=> a (R)-3-hydroxyoctanoyl-[acp] + NADP(+) | intracellular | 1.1.1.100 | - | -
MNXR20007_i | H2O + a trans oct-2-enoyl-[acp] <=> a (R)-3-hydroxyoctanoyl-[acp] | intracellular | 4.2.1.59 | - | -
MNXR23861_i | H(+) + NADPH + an acetoacetyl-[acp] <=> NADP(+) + a (R)-3-hydroxybutanoyl-[acp] | intracellular | 1.1.1.100 | - | -
MNXR20006_i | H2O + a crotonyl-[acp] <=> a (R)-3-hydroxybutanoyl-[acp] | intracellular | 4.2.1.59 | - | -
MNXR23864_i | H(+) + NADPH + a 3-oxo-hexanoyl-[acp] <=> an (R)-3-hydroxyhexanoyl-[acp] + NADP(+) | intracellular | 1.1.1.100 | - | -
MNXR23865_i | H2O + a trans hex-2-enoyl-[acp] <=> an (R)-3-hydroxyhexanoyl-[acp] | intracellular | 4.2.1.59 | - | -
MNXR3146_i | H(+) + (S)-2-hydroxy-2-ethyl-3-oxobutanoate + NADPH <=> (2R,3R)-2,3-dihydroxy-3-methylpentanoate + NADP(+) | intracellular | 1.1.1.86 | MetaCyc_GH5B_2189_MONOMER | -
NADPH:acceptor oxidoreductase | H(+) + NADPH + an oxidized electron acceptor <=> AH2 + NADP(+) | intracellular | 1.6.99.1, 1.6.99.6 | MetaCyc_GH5B_1599_MONOMER | -
hydrogen:(acceptor) oxidoreductase | AH2 <=> an oxidized electron acceptor + H2 | intracellular | 1.12.1.2, 1.12.2.1, 1.12.99.6 | MetaCyc_GH5B_1287_MONOMER | -
MNXR62673_i | 3-oxochol-4-en-24-oyl-CoA + an oxidized electron acceptor <=> 3-oxochol-4,22-dien-24-oyl-CoA + AH2 | intracellular | 1.3.99.- | - | -
MNXR22323_i | 3-oxochol-4,22-dien-24-oyl-CoA + H2O <=> 22-hydroxy-3-oxochol-4-en-24-oyl-CoA | intracellular | 4.2.1.- | - | -
MNXR22324_i | H(+) + NADH(2-) + 3,22-dioxochol-4-en-24-oyl-CoA <=> NAD(+) + 22-hydroxy-3-oxochol-4-en-24-oyl-CoA | intracellular | 1.1.1.35 | - | -
RXN-13158.c | NAD(+) + (2R,3S)-3-isopropylmalate(2-) <=> NADH(2-) + CO(2) + 4-methyl-2-oxopentanoate | intracellular | 1.1.1.85 | Tgr7_1247 or MetaCyc_GH5B_1265_MONOMER | -
2-oxoglutarate:[dihydrolipoyllysine-residue succinyltransferase]-lipoyllysine 2-oxidoreductase (decarboxylating, acceptor-succinylating) | 2 H(+) + 2-oxoglutarate + Enzyme N6-(lipoyl)lysine <=> CO(2) + [Dihydrolipoyllysine-residue succinyltransferase] S-succinyldihydrolipoyllysine | intracellular | 1.2.4.2 | Tgr7_0078 or Tgr7_0079 or Tgr7_0145 or Tgr7_2256 or Tgr7_2454 | -
MNXR20389_i | glycine + a [glycine-cleavage complex H protein] N6-lipoyl-L-lysine <=> a [glycine-cleavage complex H protein] N6-aminomethyldihydrolipoyl-L-lysine + CO(2) | intracellular | 1.4.4.2 | MetaCyc_GH5B_2803_MONOMER or MetaCyc_GH5B_2799_MONOMER or MetaCyc_GH5B_2801_MONOMER | -
MNXR20390_i | a [glycine-cleavage complex H protein] N6-aminomethyldihydrolipoyl-L-lysine + (6S)-5,6,7,8-tetrahydrofolate <=> a [glycine-cleavage complex H protein] N6-dihydrolipoyl-L-lysine + NH4(+) + (6R)-5,10-methylenetetrahydrofolate | intracellular | 2.1.2.10 | MetaCyc_GH5B_1488_MONOMER or MetaCyc_GH5B_1723_MONOMER or MetaCyc_GH5B_2803_MONOMER | -
MNXR23378_i | H(+) + NADH(2-) + a [glycine-cleavage complex H protein] N6-lipoyl-L-lysine <=> a [glycine-cleavage complex H protein] N6-dihydrolipoyl-L-lysine + NAD(+) | intracellular | 1.8.1.4 | MetaCyc_GH5B_145_MONOMER or MetaCyc_GH5B_2498_MONOMER or MetaCyc_GH5B_2803_MONOMER | -
L-Histidinol:NAD+ oxidoreductase | 3 H(+) + 2 NADH(2-) + L-histidine zwitterion <=> L-histidinol(1+) + H2O + 2 NAD(+) | intracellular | 1.1.1.23 | Tgr7_0745 or MetaCyc_GH5B_747_MONOMER | -
MNXR26379_i | 2 H(+) + NADH(2-) + urate <=> 9H-xanthine + H2O + NAD(+) | intracellular | 1.17.1.4 | - | -
4-(phosphonooxy)threonine:NAD oxidoreductase | NADH(2-) + 3-ammonio-2-oxopropyl phosphate(1-) + CO(2) <=> 4-(phosphonooxy)-L-threonine + NAD(+) | intracellular | 1.1.1.262 | MetaCyc_GH5B_2760_MONOMER | -
MNXR22345_i | H(+) + NADH(2-) + 3-[(3aS,4S,5R,7aS)-5-hydroxy-7a-methyl-1-oxo-octahydro-1H-inden-4-yl]-3-oxopropanoyl-CoA <=> NAD(+) + 3-[(3aS,4S,5R,7aS)-5-hydroxy-7a-methyl-1-oxo-octahydro-1H-inden-4-yl]-3-hydroxypropanoyl-CoA | intracellular | 1.1.1.35 | - | -
MNXR22344_i | H2O + (2E)-3-[(3aS,4S,5R,7aS)-5-hydroxy-7a-methyl-1-oxo-octahydro-1H-inden-4-yl]prop-2-enoyl-CoA <=> 3-[(3aS,4S,5R,7aS)-5-hydroxy-7a-methyl-1-oxo-octahydro-1H-inden-4-yl]-3-hydroxypropanoyl-CoA | intracellular | 4.2.1.- | - | -
MNXR62675_i | H(+) + NADH(2-) + propanoyl-CoA <=> CoA + NAD(+) + propanal | intracellular | 1.2.1.- | - | -
MNXR3068_i | D-threo-isocitrate(3-) + NAD(+) <=> NADH(2-) + CO(2) + 2-oxoglutarate | intracellular | 1.1.1.286, 1.1.1.41 | MetaCyc_GH5B_1868_MONOMER | -
L-Lysine:2-oxoglutarate 6-aminotransferase | 2-oxoglutarate + L-lysinium(1+) <=> allysine zwitterion + L-glutamate | intracellular | 2.6.1.36 | MetaCyc_GH5B_2508_MONOMER | -
MNXR63614_i | 2 H2O + 2 ATP + 2 L-glutamine zwitterion + cobyrinate <=> 3 H(+) + 2 ADP + 2 L-glutamate + 2 phosphate + cob(II)yrinic acid a,c diamide(4-) | intracellular | 6.3.5.11 | MetaCyc_GH5B_9_MONOMER or MetaCyc_GH5B_189_MONOMER or MetaCyc_GH5B_1358_MONOMER or MetaCyc_GH5B_1366_MONOMER or MetaCyc_GH5B_1772_MONOMER or MetaCyc_GH5B_1907_MONOMER or MetaCyc_GH5B_2230_MONOMER or MetaCyc_GH5B_2859_MONOMER or MetaCyc_GH5B_3241_MONOMER | -
MNXR62712_i | H(+) + 2-oxoglutarate + an aminated amine donor <=> L-glutamate + a deaminated amine donor | intracellular | 2.6.1.- | - | -
L-glutamate:ferredoxin oxidoreductase (deaminating) | 3 H(+) + NH4(+) + 2 reduced ferredoxin + 2-oxoglutarate <=> 2 oxidized ferredoxin + H2O + L-glutamate | intracellular | 1.4.7.1 | MetaCyc_GH5B_489_MONOMER or MetaCyc_GH5B_1728_MONOMER or MetaCyc_GH5B_3066_MONOMER or MetaCyc_GH5B_3080_MONOMER | -
MNXR61480_i | CO(2) + 2 reduced ferredoxin + succinyl-CoA <=> CoA + 2 oxidized ferredoxin + 2-oxoglutarate | intracellular | 1.2.7.3 | - | -
MNXR19607_i | 2 H(+) + a [2-oxoglutarate dehydrogenase E2 protein] N6-lipoyl-L-lysine + 2-oxoglutarate <=> a [2-oxoglutarate dehydrogenase E2 protein] N6-S-succinyldihydrolipoyl-L-lysine + CO(2) | intracellular | 1.2.4.2 | - | -
MNXR63852_i | H(+) + a [2-oxoglutarate dehydrogenase E2 protein] N6-dihydrolipoyl-L-lysine + succinyl-CoA <=> CoA + a [2-oxoglutarate dehydrogenase E2 protein] N6-S-succinyldihydrolipoyl-L-lysine | intracellular | 2.3.1.61 | MetaCyc_GH5B_2499_MONOMER | -
R09094 | H(+) + formate <=> CO(2) + H2 | intracellular | - | MetaCyc_GH5B_1002_MONOMER | -
MNXR24112_i | H(+) + pyruvate + a [pyruvate dehydrogenase E2 protein] N6-lipoyl-L-lysine <=> CO(2) + a [pyruvate dehydrogenase E2 protein] N6-S-acetyldihydrolipoyl-L-lysine | intracellular | 1.2.4.1 | MetaCyc_GH5B_2500_MONOMER | -
MNXR62612_i | Thiamine diphosphate + a [pyruvate dehydrogenase E2 protein] N6-S-acetyldihydrolipoyl-L-lysine <=> a [pyruvate dehydrogenase E2 protein] N6-lipoyl-L-lysine + 2-Hydroxyethyl-ThPP | intracellular | - | MetaCyc_GH5B_2500_MONOMER | -
MNXR24110_i | H(+) + NADH(2-) + a [pyruvate dehydrogenase E2 protein] N6-lipoyl-L-lysine <=> a [pyruvate dehydrogenase E2 protein] N6-dihydrolipoyl-L-lysine + NAD(+) | intracellular | 1.8.1.4 | MetaCyc_GH5B_145_MONOMER or MetaCyc_GH5B_2498_MONOMER | -
MNXR24111_i | CoA + a [pyruvate dehydrogenase E2 protein] N6-S-acetyldihydrolipoyl-L-lysine <=> a [pyruvate dehydrogenase E2 protein] N6-dihydrolipoyl-L-lysine + acetyl-CoA(4-) | intracellular | 2.3.1.12 | MetaCyc_GH5B_78_MONOMER | -
MNXR61995_i | CoA + 3-oxo-fatty acyl-CoA(4-) <=> acetyl-CoA(4-) + a 2,3,4-saturated fatty acyl CoA | intracellular | 2.3.1.16 | MetaCyc_GH5B_1539_MONOMER | -
MNXR61857_i | an oxidized electron-transfer flavoprotein + a 2,3,4-saturated fatty acyl CoA <=> a reduced electron-transfer flavoprotein + a trans-2-enoyl-CoA | intracellular | 1.3.8.- | - | -
MNXR20180_i | crotonoyl-CoA(4-) + a reduced electron-transfer flavoprotein <=> an oxidized electron-transfer flavoprotein + butanoyl-CoA | intracellular | 1.3.8.1 | - | -
MNXR24757_i | H2O + an oxidized electron-transfer flavoprotein + sarcosine <=> a reduced electron-transfer flavoprotein + glycine + formaldehyde | intracellular | 1.5.8.3 | - | -
MNXR36760_i | an oxidized electron-transfer flavoprotein + 2-methylbutanoyl-CoA <=> a reduced electron-transfer flavoprotein + 2-methylbut-2-enoyl-CoA | intracellular | 1.3.8.5 | - | -
MNXR64201_i | H2O + 2-methylbut-2-enoyl-CoA <=> 2-methyl-3-hydroxybutyryl-CoA | intracellular | 4.2.1.17 | MetaCyc_GH5B_83_MONOMER | -
MNXR61443_i | H(+) + NADH(2-) + 2-methylacetoacetyl-CoA(4-) <=> 2-methyl-3-hydroxybutyryl-CoA + NAD(+) | intracellular | 1.1.1.178 | MetaCyc_GH5B_1984_MONOMER | -
MNXR5767_i | H(+) + NADH(2-) + oxalatosuccinate(3-) <=> D-threo-isocitrate(3-) + NAD(+) | intracellular | 1.1.1.-, 1.1.1.41 | MetaCyc_GH5B_1868_MONOMER | -
MNXR3074_i | D-threo-isocitrate(3-) <=> succinate(2-) + glyoxylate | intracellular | 4.1.3.1 | MetaCyc_GH5B_2596_MONOMER | -
MNXR62931_i | H(+) + 2-iminoacetate + H2O <=> NH4(+) + glyoxylate | intracellular | 1.4.3.19 | - | -
sarcosine:oxygen oxidoreductase (deaminating) | H2O + sarcosine + dioxygen <=> hydrogen peroxide + methylammonium + glyoxylate | intracellular | 1.4.3.19 | MetaCyc_GH5B_1722_MONOMER or MetaCyc_GH5B_3285_MONOMER | -
N-ethylglycine:oxygen oxidoreductase (deaminating) | H2O + N-ethylglycine zwitterion + dioxygen <=> hydrogen peroxide + glyoxylate + ethylamine | intracellular | 1.4.3.19 | MetaCyc_GH5B_3285_MONOMER | -
MNXR22522_i | 2 H2O + acetyl-CoA(4-) <=> 5 H(+) + CoA + glyoxylate | intracellular | - | - | -
MNXR24109_i | H2O + [tRNAArg2]-adenosine34 <=> NH4(+) + [tRNAArg2]-inosine34 | intracellular | 3.5.4.- | MetaCyc_GH5B_1051_MONOMER | -
R07641 | 2 H(+) + carbamoyl phosphate(2-) + 2 ADP + phosphate <=> NH4(+) + 2 ATP + bicarbonate | intracellular | 6.3.4.16, 6.3.5.5 | MetaCyc_GH5B_987_MONOMER or MetaCyc_GH5B_989_MONOMER | -
MNXR22361_i | H(+) + 3-oxo-24-(isopropanoyl)-cholest-4,24-dien-26-oyl-CoA + ADP + phosphate <=> 3-oxo-24-ethyl-cholest-4,24-dien-26-oyl-CoA + ATP + bicarbonate | intracellular | 6.4.1.- | - | -
MNXR62687_i | 3-oxo-24-ethyl-cholest-4,24-dien-26-oyl-CoA + AH2 <=> 3-oxo-24-ethyl-cholest-4-en-26-oyl-CoA + an oxidized electron acceptor | intracellular | 1.3.99.- | - | -
MNXR22363_i | 2 H(+) + 3-oxo-24-ethyl-cholest-4-en-26-oate + CoA + ATP <=> 3-oxo-24-ethyl-cholest-4-en-26-oyl-CoA + diphosphate(3-) + AMP | intracellular | 6.2.1.- | - | -
MNXR24844_i | ATP + a tRNA precursor + 2 CTP(3-) <=> 3 diphosphate(3-) + a tRNA containing a 3' CCA end | intracellular | 2.7.7.72 | MetaCyc_GH5B_331_MONOMER or MetaCyc_GH5B_1194_MONOMER | -
diphosphate phosphohydrolase | H(+) + 2 phosphate <=> diphosphate(3-) + H2O | intracellular | 3.6.1.1 | MetaCyc_GH5B_2653_MONOMER or MetaCyc_GH5B_2756_MONOMER | -
MNXR24870_i | diphosphate(3-) + a uridylylated PII protein <=> a PII protein + UTP (3-) | intracellular | 2.7.7.59 | MetaCyc_GH5B_1174_MONOMER | -
MNXR14429_i | H(+) + 2 H(+) + UMP(2-) + 2 phosphate <=> UTP (3-) + 2 H2O | intracellular | 3.1.3.2, 3.6.1.29, 3.6.1.5 | - | -
MNXR24364_i | H2O + an oxidized flavodoxin + dUTP(3-) <=> UTP (3-) + a reduced flavodoxin | intracellular | - | - | -
MNXR24366_i | H2O + dGTP(3-) + an oxidized flavodoxin <=> a reduced flavodoxin + GTP | intracellular | - | - | -
MNXR24363_i | H2O + dCTP(3-) + an oxidized flavodoxin <=> a reduced flavodoxin + CTP(3-) | intracellular | - | - | -
RXN-13837 | 7-oxoheptanoyl-[acyl-carrier-protein]: + an oxidized flavodoxin + H2O <=> a pimelyl-[acp] + a reduced flavodoxin + H(+) | intracellular | - | - | -
MNXR21513_i | H(+) + a pimelyl-[acp] + methanol <=> a pimelyl-[acp] methyl ester + H2O | intracellular | 3.1.1.85 | - | -
MNXR21512_i | H(+) + an enoylpimelyl-[acp] methyl ester + NADPH <=> a pimelyl-[acp] methyl ester + NADP(+) | intracellular | 1.3.1.10 | - | -
MNXR62581_i | H(+) + plastoquinone-9 + NADPH <=> plastoquinol-9 + NADP(+) | intracellular | 1.6.5.2 | - | -
MNXR26753_i | 2 plastoquinol-9 + dioxygen <=> 2 plastoquinone-9 + 2 H2O + 4 hnu | intracellular | 1.10.3.9 | MetaCyc_GH5B_999_MONOMER or MetaCyc_GH5B_1008_MONOMER | -
Plastoquinol:oxidized-plastocyanin oxidoreductase | 2 H(+) + plastoquinol-9 + 2 an oxidized plastocyanin <=> 4 H(+) + plastoquinone-9 + 2 a reduced plastocyanin | intracellular | 1.10.9.1, 1.10.99.1 | - | -
plastocyanin:ferredoxin oxidoreductase (light-dependent) | reduced ferredoxin + an oxidized plastocyanin <=> oxidized ferredoxin + hnu + a reduced plastocyanin | intracellular | 1.97.1.12 | - | -
Ferredoxin:NADP+ oxidoreductase | H(+) + 2 reduced ferredoxin + NADP(+) <=> 2 oxidized ferredoxin + NADPH | intracellular | 1.18.1.2 | MetaCyc_GH5B_55_MONOMER | -
MNXR62516_i | H(+) + H(+) + apo-4'-lycopenoate + NADPH <=> apo-4'-lycopenal + H2O + NADP(+) | intracellular | 1.2.1.- | MetaCyc_GH5B_333_MONOMER | -